Pyrimidine catabolism in Eggerthella lenta
Subsystem of Eggerthella_lenta_ATCC_25559 (turnbaughlab/2022_Elenta_metabolicReconstructions), a genome-scale metabolic model of Eggerthella lenta. It holds 10 reactions and 10 genes.

reaction | equation | compartment | EC | gene rule | PMID
DUTP Diphosphatase | dUTP + H2O -> dUMP + H+ + Diphosphate | cytosol | 3.6.1.-, 3.6.1.23, 3.6.1.9 | (Eggerthella_lenta_ATCC25559.CDS.209 or Eggerthella_lenta_ATCC25559.CDS.209_CDS) or (Eggerthella_lenta_ATCC25559.CDS.636 or Eggerthella_lenta_ATCC25559.CDS.636_CDS) | -
5-Nucleotidase (dUMP) | dUMP + H2O -> Deoxyuridine + phosphate | cytosol | 3.1.3.5, 3.1.3.89 | Eggerthella_lenta_ATCC25559.CDS.1857_CDS or Eggerthella_lenta_ATCC25559.CDS.1857 | -
5-Nucleotidase (UMP) | H2O + UMP -> phosphate + Uridine | cytosol | 3.1.3.5 | Eggerthella_lenta_ATCC25559.CDS.1857_CDS or Eggerthella_lenta_ATCC25559.CDS.1857 | -
5-Nucleotidase (dCMP) | dCMP + H2O -> Deoxycytidine + phosphate | cytosol | 3.1.3.5, 3.1.3.89 | Eggerthella_lenta_ATCC25559.CDS.1857 or Eggerthella_lenta_ATCC25559.CDS.1857_CDS | -
Deoxycytidine Deaminase | Deoxycytidine + H2O + H+ -> Deoxyuridine + Ammonium | cytosol | 3.5.4.5 | Eggerthella_lenta_ATCC25559.CDS.2233 or Eggerthella_lenta_ATCC25559.CDS.2233_CDS | -
5-Nucleotidase (CMP) | CMP + H2O -> Cytidine + phosphate | cytosol | 3.1.3.5, 3.1.3.91 | Eggerthella_lenta_ATCC25559.CDS.1857_CDS or Eggerthella_lenta_ATCC25559.CDS.1857 | -
Cytidine Deaminase | Cytidine + H2O + H+ -> Ammonium + Uridine | cytosol | 3.5.4.5 | Eggerthella_lenta_ATCC25559.CDS.2233_CDS or Eggerthella_lenta_ATCC25559.CDS.2233 | -
5-Nucleotidase (dTMP) | dTMP + H2O -> phosphate + Thymidine | cytosol | 3.1.3.35, 3.1.3.5, 3.1.3.89 | Eggerthella_lenta_ATCC25559.CDS.1857_CDS or Eggerthella_lenta_ATCC25559.CDS.1857 | -
5, 6-Dihydrouracil:NAD+ Oxidoreductase | 5,6-dihydrouracil + NAD+ -> H+ + NADH + uracil | cytosol | - | Eggerthella_lenta_ATCC25559.CDS.371_CDS or Eggerthella_lenta_ATCC25559.CDS.371 | -
5, 6-Dihydrothymine:NAD+ Oxidoreductase | H+ + NADH + Thymine -> 5,6-dihydrothymine + NAD+ | cytosol | 1.3.1.1 | Eggerthella_lenta_ATCC25559.CDS.371 or Eggerthella_lenta_ATCC25559.CDS.371_CDS | -

Genes: Eggerthella_lenta_ATCC25559.CDS.2233_CDS, Eggerthella_lenta_ATCC25559.CDS.2233, Eggerthella_lenta_ATCC25559.CDS.209, Eggerthella_lenta_ATCC25559.CDS.209_CDS, Eggerthella_lenta_ATCC25559.CDS.636, Eggerthella_lenta_ATCC25559.CDS.636_CDS, Eggerthella_lenta_ATCC25559.CDS.1857_CDS, Eggerthella_lenta_ATCC25559.CDS.1857, Eggerthella_lenta_ATCC25559.CDS.371_CDS, Eggerthella_lenta_ATCC25559.CDS.371